Pathway: Metabolic pathways - Rickettsia prowazekii NMRC Madrid E (part 1 of 3)
KEGG pathway rpn01100
Organism: Rickettsia prowazekii NMRC Madrid E (Prokaryotes > Bacteria > Alphaproteobacteria > Rickettsia)
The steps and any description are KEGG's general ones. This genome's genes are matched to them by orthology.
Class: Pathway map

[Fatty acid biosynthesis, elongation (module M00083, complete in this genome)]
1) Acetyl-[acyl-carrier protein] + Malonyl-[acyl-carrier protein] <=> Acetoacetyl-[acp]. Acetyl-[acyl-carrier protein] + Malonyl-[acyl-carrier protein] <=> Acetoacetyl-[acp] + CO2 + Acyl-carrier protein (R04355, EC 2.3.1.179). Catalysed by 3-oxoacyl-[acyl-carrier-protein] synthase II: H374_2820.
2) Acetoacetyl-[acp] <=> (3R)-3-Hydroxybutanoyl-[acyl-carrier protein]. (3R)-3-Hydroxybutanoyl-[acyl-carrier protein] + NADP+ <=> Acetoacetyl-[acp] + NADPH + H+ (R04533, EC 1.1.1.100). Catalysed by 3-oxoacyl-[acyl-carrier protein] reductase: H374_2840.
3) (3R)-3-Hydroxybutanoyl-[acyl-carrier protein] <=> But-2-enoyl-[acyl-carrier protein]. (3R)-3-Hydroxybutanoyl-[acyl-carrier protein] <=> But-2-enoyl-[acyl-carrier protein] + H2O (R04428, EC 4.2.1.59). Catalysed by 3-hydroxyacyl-[acyl-carrier-protein] dehydratase: H374_1480.
4) But-2-enoyl-[acyl-carrier protein] <=> Butyryl-[acp]. Butyryl-[acp] + NAD+ <=> But-2-enoyl-[acyl-carrier protein] + NADH + H+ (R04429, EC 1.3.1.9). Catalysed by enoyl-[acyl-carrier protein] reductase I: H374_7100. Alternatively: Butyryl-[acp] + NADP+ <=> But-2-enoyl-[acyl-carrier protein] + NADPH + H+ (R04430, EC 1.3.1.10). Catalysed by enoyl-[acyl-carrier protein] reductase I: H374_7100.
5) Butyryl-[acp] + Malonyl-[acyl-carrier protein] <=> 3-Oxohexanoyl-[acp]. Butyryl-[acp] + Malonyl-[acyl-carrier protein] <=> 3-Oxohexanoyl-[acp] + CO2 + Acyl-carrier protein (R04952, EC 2.3.1.179). Catalysed by 3-oxoacyl-[acyl-carrier-protein] synthase II: H374_2820.
6) 3-Oxohexanoyl-[acp] <=> (3R)-3-Hydroxyhexanoyl-[acyl-carrier protein]. (3R)-3-Hydroxyhexanoyl-[acyl-carrier protein] + NADP+ <=> 3-Oxohexanoyl-[acp] + NADPH + H+ (R04953, EC 1.1.1.100). Catalysed by 3-oxoacyl-[acyl-carrier protein] reductase: H374_2840.
7) (3R)-3-Hydroxyhexanoyl-[acyl-carrier protein] <=> trans-Hex-2-enoyl-[acp]. (3R)-3-Hydroxyhexanoyl-[acyl-carrier protein] <=> trans-Hex-2-enoyl-[acp] + H2O (R04954, EC 4.2.1.59). Catalysed by 3-hydroxyacyl-[acyl-carrier-protein] dehydratase: H374_1480.
8) trans-Hex-2-enoyl-[acp] <=> Hexanoyl-[acp]. Hexanoyl-[acp] + NAD+ <=> trans-Hex-2-enoyl-[acp] + NADH + H+ (R04955, EC 1.3.1.9). Catalysed by enoyl-[acyl-carrier protein] reductase I: H374_7100. Alternatively: Hexanoyl-[acp] + NADP+ <=> trans-Hex-2-enoyl-[acp] + NADPH + H+ (R04956, EC 1.3.1.10). Catalysed by enoyl-[acyl-carrier protein] reductase I: H374_7100.
9) Hexanoyl-[acp] + Malonyl-[acyl-carrier protein] <=> 3-Oxooctanoyl-[acp]. Hexanoyl-[acp] + Malonyl-[acyl-carrier protein] <=> 3-Oxooctanoyl-[acp] + CO2 + Acyl-carrier protein (R04957, EC 2.3.1.179). Catalysed by 3-oxoacyl-[acyl-carrier-protein] synthase II: H374_2820.
10) 3-Oxooctanoyl-[acp] <=> (3R)-3-Hydroxyoctanoyl-[acyl-carrier protein]. (3R)-3-Hydroxyoctanoyl-[acyl-carrier protein] + NADP+ <=> 3-Oxooctanoyl-[acp] + NADPH + H+ (R04536, EC 1.1.1.100). Catalysed by 3-oxoacyl-[acyl-carrier protein] reductase: H374_2840.
11) (3R)-3-Hydroxyoctanoyl-[acyl-carrier protein] <=> trans-Oct-2-enoyl-[acp]. (3R)-3-Hydroxyoctanoyl-[acyl-carrier protein] <=> trans-Oct-2-enoyl-[acp] + H2O (R04537, EC 4.2.1.59). Catalysed by 3-hydroxyacyl-[acyl-carrier-protein] dehydratase: H374_1480.
12) trans-Oct-2-enoyl-[acp] <=> Octanoyl-[acp]. Octanoyl-[acp] + NAD+ <=> trans-Oct-2-enoyl-[acp] + NADH + H+ (R04958, EC 1.3.1.9). Catalysed by enoyl-[acyl-carrier protein] reductase I: H374_7100. Alternatively: Octanoyl-[acp] + NADP+ <=> trans-Oct-2-enoyl-[acp] + NADPH + H+ (R04959, EC 1.3.1.10). Catalysed by enoyl-[acyl-carrier protein] reductase I: H374_7100.
13) Octanoyl-[acp] + Malonyl-[acyl-carrier protein] <=> 3-Oxodecanoyl-[acp]. Octanoyl-[acp] + Malonyl-[acyl-carrier protein] <=> 3-Oxodecanoyl-[acp] + CO2 + Acyl-carrier protein (R04960, EC 2.3.1.179). Catalysed by 3-oxoacyl-[acyl-carrier-protein] synthase II: H374_2820.
14) 3-Oxodecanoyl-[acp] <=> (3R)-3-Hydroxydecanoyl-[acyl-carrier protein]. (3R)-3-Hydroxydecanoyl-[acyl-carrier protein] + NADP+ <=> 3-Oxodecanoyl-[acp] + NADPH (R04534, EC 1.1.1.100). Catalysed by 3-oxoacyl-[acyl-carrier protein] reductase: H374_2840.
15) (3R)-3-Hydroxydecanoyl-[acyl-carrier protein] <=> trans-Dec-2-enoyl-[acp]. (3R)-3-Hydroxydecanoyl-[acyl-carrier protein] <=> trans-Dec-2-enoyl-[acp] + H2O (R04535, EC 4.2.1.59). Catalysed by 3-hydroxyacyl-[acyl-carrier-protein] dehydratase: H374_1480.
16) trans-Dec-2-enoyl-[acp] <=> Decanoyl-[acp]. Decanoyl-[acp] + NAD+ <=> trans-Dec-2-enoyl-[acp] + NADH + H+ (R04961, EC 1.3.1.9). Catalysed by enoyl-[acyl-carrier protein] reductase I: H374_7100. Alternatively: Decanoyl-[acp] + NADP+ <=> trans-Dec-2-enoyl-[acp] + NADPH + H+ (R04962, EC 1.3.1.10). Catalysed by enoyl-[acyl-carrier protein] reductase I: H374_7100.
17) Decanoyl-[acp] + Malonyl-[acyl-carrier protein] <=> 3-Oxododecanoyl-[acp]. Decanoyl-[acp] + Malonyl-[acyl-carrier protein] <=> 3-Oxododecanoyl-[acp] + CO2 + Acyl-carrier protein (R04963, EC 2.3.1.179). Catalysed by 3-oxoacyl-[acyl-carrier-protein] synthase II: H374_2820.
18) 3-Oxododecanoyl-[acp] <=> (3R)-3-Hydroxydodecanoyl-[acyl-carrier protein]. (3R)-3-Hydroxydodecanoyl-[acyl-carrier protein] + NADP+ <=> 3-Oxododecanoyl-[acp] + NADPH + H+ (R04964, EC 1.1.1.100). Catalysed by 3-oxoacyl-[acyl-carrier protein] reductase: H374_2840.
19) (3R)-3-Hydroxydodecanoyl-[acyl-carrier protein] <=> trans-Dodec-2-enoyl-[acp]. (3R)-3-Hydroxydodecanoyl-[acyl-carrier protein] <=> trans-Dodec-2-enoyl-[acp] + H2O (R04965, EC 4.2.1.59). Catalysed by 3-hydroxyacyl-[acyl-carrier-protein] dehydratase: H374_1480.
20) trans-Dodec-2-enoyl-[acp] <=> Dodecanoyl-[acyl-carrier protein]. Dodecanoyl-[acyl-carrier protein] + NAD+ <=> trans-Dodec-2-enoyl-[acp] + NADH + H+ (R04724, EC 1.3.1.9). Catalysed by enoyl-[acyl-carrier protein] reductase I: H374_7100. Alternatively: Dodecanoyl-[acyl-carrier protein] + NADP+ <=> trans-Dodec-2-enoyl-[acp] + NADPH + H+ (R04725, EC 1.3.1.10). Catalysed by enoyl-[acyl-carrier protein] reductase I: H374_7100.
21) Dodecanoyl-[acyl-carrier protein] + Malonyl-[acyl-carrier protein] <=> 3-Oxotetradecanoyl-[acp]. Dodecanoyl-[acyl-carrier protein] + Malonyl-[acyl-carrier protein] <=> 3-Oxotetradecanoyl-[acp] + CO2 + Acyl-carrier protein (R04726, EC 2.3.1.179). Catalysed by 3-oxoacyl-[acyl-carrier-protein] synthase II: H374_2820.
22) 3-Oxotetradecanoyl-[acp] <=> (3R)-3-Hydroxytetradecanoyl-[acyl-carrier protein]. (3R)-3-Hydroxytetradecanoyl-[acyl-carrier protein] + NADP+ <=> 3-Oxotetradecanoyl-[acp] + NADPH + H+ (R04566, EC 1.1.1.100). Catalysed by 3-oxoacyl-[acyl-carrier protein] reductase: H374_2840.
23) (3R)-3-Hydroxytetradecanoyl-[acyl-carrier protein] <=> trans-Tetradec-2-enoyl-[acp]. (3R)-3-Hydroxytetradecanoyl-[acyl-carrier protein] <=> trans-Tetradec-2-enoyl-[acp] + H2O (R04568, EC 4.2.1.59). Catalysed by 3-hydroxyacyl-[acyl-carrier-protein] dehydratase: H374_1480.
24) trans-Tetradec-2-enoyl-[acp] <=> Tetradecanoyl-[acp]. Tetradecanoyl-[acp] + NAD+ <=> trans-Tetradec-2-enoyl-[acp] + NADH + H+ (R04966, EC 1.3.1.9). Catalysed by enoyl-[acyl-carrier protein] reductase I: H374_7100. Alternatively: Tetradecanoyl-[acp] + NADP+ <=> trans-Tetradec-2-enoyl-[acp] + NADPH + H+ (R04967, EC 1.3.1.10). Catalysed by enoyl-[acyl-carrier protein] reductase I: H374_7100.
25) Tetradecanoyl-[acp] + Malonyl-[acyl-carrier protein] <=> 3-Oxohexadecanoyl-[acp]. Tetradecanoyl-[acp] + Malonyl-[acyl-carrier protein] <=> 3-Oxohexadecanoyl-[acp] + CO2 + Acyl-carrier protein (R04968, EC 2.3.1.179). Catalysed by 3-oxoacyl-[acyl-carrier-protein] synthase II: H374_2820.
26) 3-Oxohexadecanoyl-[acp] <=> (3R)-3-Hydroxypalmitoyl-[acyl-carrier protein]. (3R)-3-Hydroxypalmitoyl-[acyl-carrier protein] + NADP+ <=> 3-Oxohexadecanoyl-[acp] + NADPH + H+ (R04543, EC 1.1.1.100). Catalysed by 3-oxoacyl-[acyl-carrier protein] reductase: H374_2840.
27) (3R)-3-Hydroxypalmitoyl-[acyl-carrier protein] <=> trans-Hexadec-2-enoyl-[acp]. (3R)-3-Hydroxypalmitoyl-[acyl-carrier protein] <=> trans-Hexadec-2-enoyl-[acp] + H2O (R04544, EC 4.2.1.59). Catalysed by 3-hydroxyacyl-[acyl-carrier-protein] dehydratase: H374_1480.
28) trans-Hexadec-2-enoyl-[acp] <=> Hexadecanoyl-[acp]. Hexadecanoyl-[acp] + NAD+ <=> trans-Hexadec-2-enoyl-[acp] + NADH + H+ (R04969, EC 1.3.1.9). Catalysed by enoyl-[acyl-carrier protein] reductase I: H374_7100. Alternatively: Hexadecanoyl-[acp] + NADP+ <=> trans-Hexadec-2-enoyl-[acp] + NADPH + H+ (R04970, EC 1.3.1.10). Catalysed by enoyl-[acyl-carrier protein] reductase I: H374_7100.

[Citrate cycle (TCA cycle, Krebs cycle) (module M00009, complete in this genome)]
1) Acetyl-CoA + Oxaloacetate <=> Citrate. Citrate + CoA <=> Acetyl-CoA + H2O + Oxaloacetate (R00351, EC 2.3.3.1). Catalysed by citrate synthase: H374_1970.
2) Citrate <=> Isocitrate. Citrate <=> cis-Aconitate + H2O (R01325, EC 4.2.1.3). Catalysed by aconitate hydratase: H374_2470. Then: Isocitrate <=> cis-Aconitate + H2O (R01900, EC 4.2.1.3). Catalysed by aconitate hydratase: H374_2470. Alternatively: Citrate <=> Isocitrate (R01324, EC 4.2.1.3). Catalysed by aconitate hydratase: H374_2470.
3) Isocitrate <=> 2-Oxoglutarate. Isocitrate + NADP+ <=> Oxalosuccinate + NADPH + H+ (R01899, EC 1.1.1.42). Catalysed by isocitrate dehydrogenase: H374_8240. Then: Oxalosuccinate <=> 2-Oxoglutarate + CO2 (R00268, EC 1.1.1.42). Catalysed by isocitrate dehydrogenase: H374_8240. Alternatively: Isocitrate + NADP+ <=> 2-Oxoglutarate + CO2 + NADPH + H+ (R00267, EC 1.1.1.42). Catalysed by isocitrate dehydrogenase: H374_8240.
4) 2-Oxoglutarate + Enzyme N6-(lipoyl)lysine => [Dihydrolipoyllysine-residue succinyltransferase] S-succinyldihydrolipoyllysine. 2-Oxoglutarate + Thiamin diphosphate <=> 3-Carboxy-1-hydroxypropyl-ThPP + CO2 (R00621, EC 1.2.4.2). Catalysed by 2-oxoglutarate dehydrogenase E1 component: H374_9150. Then: 3-Carboxy-1-hydroxypropyl-ThPP + Enzyme N6-(lipoyl)lysine <=> [Dihydrolipoyllysine-residue succinyltransferase] S-succinyldihydrolipoyllysine + Thiamin diphosphate (R03316, EC 1.2.4.2). Catalysed by 2-oxoglutarate dehydrogenase E1 component: H374_9150. Alternatively: 2-Oxoglutarate + Enzyme N6-(lipoyl)lysine <=> [Dihydrolipoyllysine-residue succinyltransferase] S-succinyldihydrolipoyllysine + CO2 (R01700, EC 1.2.4.2). Catalysed by 2-oxoglutarate dehydrogenase E1 component: H374_9150.
5) [Dihydrolipoyllysine-residue succinyltransferase] S-succinyldihydrolipoyllysine => Succinyl-CoA + Enzyme N6-(dihydrolipoyl)lysine. Succinyl-CoA + Enzyme N6-(dihydrolipoyl)lysine <=> CoA + [Dihydrolipoyllysine-residue succinyltransferase] S-succinyldihydrolipoyllysine (R02570, EC 2.3.1.61). Catalysed by 2-oxoglutarate dehydrogenase E2 component (dihydrolipoamide succinyltransferase): H374_9160.
6) Enzyme N6-(dihydrolipoyl)lysine <=> Enzyme N6-(lipoyl)lysine. Enzyme N6-(dihydrolipoyl)lysine + NAD+ <=> Enzyme N6-(lipoyl)lysine + NADH + H+ (R07618, EC 1.8.1.4). Catalysed by dihydrolipoyl dehydrogenase: H374_2410, H374_6100.
7) Succinyl-CoA <=> Succinate. ATP + Succinate + CoA <=> ADP + Orthophosphate + Succinyl-CoA (R00405, EC 6.2.1.5). Catalysed by succinyl-CoA synthetase alpha subunit: H374_6390; succinyl-CoA synthetase beta subunit: H374_6380.
8) Succinate <=> Fumarate. Quinone + Succinate <=> Hydroquinone + Fumarate (R02164, EC 1.3.5.1). Catalysed by succinate dehydrogenase flavoprotein subunit: H374_280; succinate dehydrogenase iron-sulfur subunit: H374_1120; succinate dehydrogenase cytochrome b subunit: H374_300; succinate dehydrogenase membrane anchor subunit: H374_290.
9) Fumarate <=> (S)-Malate. (S)-Malate <=> Fumarate + H2O (R01082, EC 4.2.1.2). Catalysed by fumarate hydratase, class II: H374_3900.
10) (S)-Malate <=> Oxaloacetate. (S)-Malate + NAD+ <=> Oxaloacetate + NADH + H+ (R00342, EC 1.1.1.37). Catalysed by malate dehydrogenase: H374_6970.

[Deoxyribonucleotide biosynthesis, ADP/GDP/CDP/UDP => dATP/dGTP/dCTP/dUTP (module M00053, complete in this genome)]
1) ADP <=> dADP. dADP + Thioredoxin disulfide + H2O <=> Thioredoxin + ADP (R02017, EC 1.17.4.1). Catalysed by ribonucleoside-diphosphate reductase alpha chain: H374_5520, H374_5530; ribonucleoside-diphosphate reductase beta chain: H374_5540.
2) dADP <=> dATP. ATP + dADP <=> ADP + dATP (R01137, EC 2.7.4.6). Catalysed by nucleoside-diphosphate kinase: H374_1010.
3) New starting compound: GDP <=> dGDP. dGDP + Thioredoxin disulfide + H2O <=> GDP + Thioredoxin (R02019, EC 1.17.4.1). Catalysed by ribonucleoside-diphosphate reductase alpha chain: H374_5520, H374_5530; ribonucleoside-diphosphate reductase beta chain: H374_5540.
4) dGDP <=> dGTP. ATP + dGDP <=> ADP + dGTP (R01857, EC 2.7.4.6). Catalysed by nucleoside-diphosphate kinase: H374_1010.
5) New starting compound: CDP <=> dCDP. dCDP + Thioredoxin disulfide + H2O <=> Thioredoxin + CDP (R02024, EC 1.17.4.1). Catalysed by ribonucleoside-diphosphate reductase alpha chain: H374_5520, H374_5530; ribonucleoside-diphosphate reductase beta chain: H374_5540.
6) dCDP <=> dCTP. ATP + dCDP <=> ADP + dCTP (R02326, EC 2.7.4.6). Catalysed by nucleoside-diphosphate kinase: H374_1010.
7) New starting compound: UDP <=> dUDP. dUDP + Thioredoxin disulfide + H2O <=> Thioredoxin + UDP (R02018, EC 1.17.4.1). Catalysed by ribonucleoside-diphosphate reductase alpha chain: H374_5520, H374_5530; ribonucleoside-diphosphate reductase beta chain: H374_5540.
8) dUDP <=> dUTP. ATP + dUDP <=> ADP + dUTP (R02331, EC 2.7.4.6). Catalysed by nucleoside-diphosphate kinase: H374_1010.

[PreQ1 biosynthesis, GTP => 7-Aminomethyl-7-deazaguanine (module M00988, complete in this genome)]
1) GTP <=> Formamidopyrimidine nucleoside triphosphate. GTP + H2O <=> Formamidopyrimidine nucleoside triphosphate (R00428, EC 3.5.4.16). Catalysed by GTP cyclohydrolase IA: H374_6920.
2) Formamidopyrimidine nucleoside triphosphate <=> 2,5-Diaminopyrimidine nucleoside triphosphate. Formamidopyrimidine nucleoside triphosphate + H2O <=> 2,5-Diaminopyrimidine nucleoside triphosphate + Formate (R05046, EC 3.5.4.16). Catalysed by GTP cyclohydrolase IA: H374_6920.
3) 2,5-Diaminopyrimidine nucleoside triphosphate <=> 2,5-Diamino-6-(5'-triphosphoryl-3',4'-trihydroxy-2'-oxopentyl)-amino-4-oxopyrimidine (R05048, EC 3.5.4.16). Catalysed by GTP cyclohydrolase IA: H374_6920.
4) 2,5-Diamino-6-(5'-triphosphoryl-3',4'-trihydroxy-2'-oxopentyl)-amino-4-oxopyrimidine <=> 7,8-Dihydroneopterin 3'-triphosphate. 7,8-Dihydroneopterin 3'-triphosphate + H2O <=> 2,5-Diamino-6-(5'-triphosphoryl-3',4'-trihydroxy-2'-oxopentyl)-amino-4-oxopyrimidine (R04639, EC 3.5.4.16). Catalysed by GTP cyclohydrolase IA: H374_6920.
5) 7,8-Dihydroneopterin 3'-triphosphate <=> 6-Carboxy-5,6,7,8-tetrahydropterin. 7,8-Dihydroneopterin 3'-triphosphate + H2O <=> 6-Carboxy-5,6,7,8-tetrahydropterin + Acetaldehyde + Triphosphate (R09959, EC 4.1.2.50). Catalysed by 6-pyruvoyltetrahydropterin/6-carboxytetrahydropterin synthase: H374_9170.
6) 6-Carboxy-5,6,7,8-tetrahydropterin <=> 7-Carboxy-7-carbaguanine. 6-Carboxy-5,6,7,8-tetrahydropterin <=> 7-Carboxy-7-carbaguanine + Ammonia (R10002, EC 4.3.99.3). Catalysed by 7-carboxy-7-deazaguanine synthase: H374_4510.
7) 7-Carboxy-7-carbaguanine <=> 7-Cyano-7-carbaguanine. 2 ATP + Ammonia + 7-Carboxy-7-carbaguanine <=> 2 AMP + 2 Diphosphate + 7-Cyano-7-carbaguanine (R09978, EC 6.3.4.20). Catalysed by 7-cyano-7-deazaguanine synthase: H374_3600.
8) 7-Cyano-7-carbaguanine <=> 7-Aminomethyl-7-carbaguanine. 7-Aminomethyl-7-carbaguanine + 2 NADP+ <=> 7-Cyano-7-carbaguanine + 2 NADPH + 2 H+ (R07605, EC 1.7.1.13). Catalysed by 7-cyano-7-deazaguanine reductase: H374_840.

[Pyrimidine deoxyribonucleotide biosynthesis, UDP => dTTP (module M00938, complete in this genome)]
1) UDP <=> dUDP. Reaction R02018 (H374_5520, H374_5530, H374_5540), as in step 7 of module M00053.
2) dUDP <=> dUTP. Reaction R02331 (H374_1010), as in step 8 of module M00053.
3) dUTP <=> dUMP. dUTP + H2O <=> dUMP + Diphosphate (R02100, EC 3.6.1.23). Catalysed by dUTP diphosphatase: H374_6740.
4) dUMP <=> dTMP. 5,10-Methylenetetrahydrofolate + dUMP + NADPH + H+ <=> Tetrahydrofolate + dTMP + NADP+ (R06613, EC 2.1.1.148). Catalysed by thymidylate synthase (FAD): H374_7790.
5) dTMP <=> dTDP. ATP + dTMP <=> ADP + dTDP (R02094, EC 2.7.4.9). Catalysed by dTMP kinase: H374_3700.
6) dTDP <=> dTTP. ATP + dTDP <=> ADP + dTTP (R02093, EC 2.7.4.6). Catalysed by nucleoside-diphosphate kinase: H374_1010.

[Pyrimidine ribonucleotide biosynthesis, UMP => UDP/UTP,CDP/CTP (module M00052, complete in this genome)]
1) UMP <=> UDP. ATP + UMP <=> ADP + UDP (R00158, EC 2.7.4.22). Catalysed by uridylate kinase: H374_9410.
2) UDP <=> UTP. ATP + UDP <=> ADP + UTP (R00156, EC 2.7.4.6). Catalysed by nucleoside-diphosphate kinase: H374_1010.
3) UTP <=> CTP. ATP + UTP + Ammonia <=> ADP + Orthophosphate + CTP (R00571, EC 6.3.4.2). Catalysed by CTP synthase: H374_6950. Alternatively: ATP + UTP + L-Glutamine + H2O <=> ADP + Orthophosphate + CTP + L-Glutamate (R00573, EC 6.3.4.2). Catalysed by CTP synthase: H374_6950.
4) CTP <=> CDP. ATP + CDP <=> ADP + CTP (R00570, EC 2.7.4.6). Catalysed by nucleoside-diphosphate kinase: H374_1010.

[Lipoic acid biosynthesis, plants and bacteria, octanoyl-ACP => dihydrolipoyl-E2/H (module M00881, complete in this genome)]
1) Octanoyl-[acp] <=> [Lipoyl-carrier protein E2]-N6-octanoyl-L-lysine. Octanoyl-[acp] + Lipoyl-carrier protein E2 <=> [Lipoyl-carrier protein E2]-N6-octanoyl-L-lysine + Acyl-carrier protein (R12427, EC 2.3.1.181). Catalysed by lipoyl(octanoyl) transferase: H374_1640.
2) [Lipoyl-carrier protein E2]-N6-octanoyl-L-lysine <=> Enzyme N6-(dihydrolipoyl)lysine. [Lipoyl-carrier protein E2]-N6-octanoyl-L-lysine + [Fe-S] cluster scaffold protein carrying a [4Fe-4S]2+ cluster + 2 S-Adenosyl-L-methionine + 2 Reduced [2Fe-2S] ferredoxin + 8 H+ <=> Enzyme N6-(dihydrolipoyl)lysine + [Fe-S] cluster scaffold protein + 2 Hydrogen sulfide + 4 Fe2+ + 2 L-Methionine + 2 5'-Deoxyadenosine + 2 Oxidized [2Fe-2S] ferredoxin (R12423, EC 2.8.1.8). Catalysed by lipoyl synthase: H374_3060.
3) From the substrate of step 1: Octanoyl-[acp] <=> [Glycine cleavage system H]-N6-octanoyl-L-lysine. Octanoyl-[acp] + Glycine cleavage system H <=> [Glycine cleavage system H]-N6-octanoyl-L-lysine + Acyl-carrier protein (R12428, EC 2.3.1.181). Catalysed by lipoyl(octanoyl) transferase: H374_1640.
4) [Glycine cleavage system H]-N6-octanoyl-L-lysine <=> Dihydrolipoylprotein. [Glycine cleavage system H]-N6-octanoyl-L-lysine + [Fe-S] cluster scaffold protein carrying a [4Fe-4S]2+ cluster + 2 S-Adenosyl-L-methionine + 2 Reduced [2Fe-2S] ferredoxin + 8 H+ <=> Dihydrolipoylprotein + [Fe-S] cluster scaffold protein + 2 Hydrogen sulfide + 4 Fe2+ + 2 L-Methionine + 2 5'-Deoxyadenosine + 2 Oxidized [2Fe-2S] ferredoxin (R12424, EC 2.8.1.8). Catalysed by lipoyl synthase: H374_3060.

[Phosphatidylethanolamine (PE) biosynthesis, PA => PS => PE (module M00093, complete in this genome)]
1) Phosphatidate <=> CDP-diacylglycerol. CTP + Phosphatidate <=> Diphosphate + CDP-diacylglycerol (R01799, EC 2.7.7.41). Catalysed by phosphatidate cytidylyltransferase: H374_6470.
2) CDP-diacylglycerol <=> Phosphatidylserine. CDP-diacylglycerol + L-Serine <=> CMP + Phosphatidylserine (R01800, EC 2.7.8.8). Catalysed by CDP-diacylglycerol---serine O-phosphatidyltransferase: H374_8490.
3) Phosphatidylserine <=> Phosphatidylethanolamine. Phosphatidylserine <=> Phosphatidylethanolamine + CO2 (R02055, EC 4.1.1.65). Catalysed by phosphatidylserine decarboxylase: H374_8500.

[Phosphate acetyltransferase-acetate kinase pathway, acetyl-CoA => acetate (module M00579, complete in this genome)]
1) Acetyl-CoA <=> Acetyl phosphate. Acetyl-CoA + Orthophosphate <=> CoA + Acetyl phosphate (R00230, EC 2.3.1.8). Catalysed by phosphate acetyltransferase: H374_470.
2) Acetyl phosphate <=> Acetate. ATP + Acetate <=> ADP + Acetyl phosphate (R00315, EC 2.7.2.1). Catalysed by acetate kinase: H374_460.

[CAM (Crassulacean acid metabolism), light (module M00169, complete in this genome)]
1) (S)-Malate <=> Pyruvate + CO2. (S)-Malate + NADP+ <=> Pyruvate + CO2 + NADPH + H+ (R00216, EC 1.1.1.40). Catalysed by malate dehydrogenase (oxaloacetate-decarboxylating)(NADP+): H374_7010.
2) Pyruvate <=> Phosphoenolpyruvate. ATP + Pyruvate + Orthophosphate <=> AMP + Phosphoenolpyruvate + Diphosphate (R00206, EC 2.7.9.1). Catalysed by pyruvate, orthophosphate dikinase: H374_5750.

[KDO2-lipid A biosynthesis, Raetz pathway, LpxL-LpxM type (module M00060, partly present)]
1) UDP-N-acetyl-alpha-D-glucosamine <=> UDP-3-O-(3-hydroxytetradecanoyl)-N-acetylglucosamine. (3R)-3-Hydroxytetradecanoyl-[acyl-carrier protein] + UDP-N-acetyl-alpha-D-glucosamine <=> Acyl-carrier protein + UDP-3-O-(3-hydroxytetradecanoyl)-N-acetylglucosamine (R04567, EC 2.3.1.129). Catalysed by UDP-N-acetylglucosamine acyltransferase: H374_1490.
2) UDP-3-O-(3-hydroxytetradecanoyl)-N-acetylglucosamine <=> UDP-3-O-(3-hydroxytetradecanoyl)-D-glucosamine. UDP-3-O-(3-hydroxytetradecanoyl)-N-acetylglucosamine + H2O <=> UDP-3-O-(3-hydroxytetradecanoyl)-D-glucosamine + Acetate (R04587, EC 3.5.1.108). Catalysed by UDP-3-O-[3-hydroxymyristoyl] N-acetylglucosamine deacetylase: H374_8370.
3) UDP-3-O-(3-hydroxytetradecanoyl)-D-glucosamine <=> UDP-2,3-bis(3-hydroxytetradecanoyl)glucosamine. UDP-3-O-(3-hydroxytetradecanoyl)-D-glucosamine + (3R)-3-Hydroxytetradecanoyl-[acyl-carrier protein] <=> UDP-2,3-bis(3-hydroxytetradecanoyl)glucosamine + Acyl-carrier protein (R04550, EC 2.3.1.191). Catalysed by UDP-3-O-[3-hydroxymyristoyl] glucosamine N-acyltransferase: H374_1470.
4) UDP-2,3-bis(3-hydroxytetradecanoyl)glucosamine <=> Lipid X. UDP-2,3-bis(3-hydroxytetradecanoyl)glucosamine + H2O <=> UMP + Lipid X (R04549, EC 3.6.1.54). Catalysed by UDP-2,3-diacylglucosamine hydrolase: H374_3170.
5) UDP-2,3-bis(3-hydroxytetradecanoyl)glucosamine + Lipid X <=> Lipid A disaccharide. UDP-2,3-bis(3-hydroxytetradecanoyl)glucosamine + Lipid X <=> UDP + Lipid A disaccharide (R04606, EC 2.4.1.182). Catalysed by lipid-A-disaccharide synthase: H374_7580.
6) Lipid A disaccharide <=> 2,3,2'3'-Tetrakis(3-hydroxytetradecanoyl)-D-glucosaminyl-1,6-beta-D-glucosamine 1,4'-bisphosphate. ATP + Lipid A disaccharide <=> ADP + 2,3,2'3'-Tetrakis(3-hydroxytetradecanoyl)-D-glucosaminyl-1,6-beta-D-glucosamine 1,4'-bisphosphate (R04657, EC 2.7.1.130). Catalysed by tetraacyldisaccharide 4'-kinase: H374_3270.
7) 2,3,2'3'-Tetrakis(3-hydroxytetradecanoyl)-D-glucosaminyl-1,6-beta-D-glucosamine 1,4'-bisphosphate <=> 3-Deoxy-D-manno-octulosonyl-lipid IV(A). 2,3,2'3'-Tetrakis(3-hydroxytetradecanoyl)-D-glucosaminyl-1,6-beta-D-glucosamine 1,4'-bisphosphate + CMP-3-deoxy-D-manno-octulosonate <=> 3-Deoxy-D-manno-octulosonyl-lipid IV(A) + CMP (R04658, EC 2.4.99.12). Catalysed by 3-deoxy-D-manno-octulosonic-acid transferase: H374_680.
8) 3-Deoxy-D-manno-octulosonyl-lipid IV(A) <=> KDO2-lipid IVA. 3-Deoxy-D-manno-octulosonyl-lipid IV(A) + CMP-3-deoxy-D-manno-octulosonate <=> KDO2-lipid IVA + CMP (R05074, EC 2.4.99.13). Catalysed by 3-deoxy-D-manno-octulosonic-acid transferase: H374_680.
9) KDO2-lipid IVA <=> Lauroyl-KDO2-lipid IV(A). Dodecanoyl-[acyl-carrier protein] + KDO2-lipid IVA <=> Lauroyl-KDO2-lipid IV(A) + Acyl-carrier protein (R05146, EC 2.3.1.241). Catalysed by Kdo2-lipid IVA lauroyltransferase/acyltransferase: H374_3280.
10) Lauroyl-KDO2-lipid IV(A) <=> KDO2-lipid A. Reaction R05075. No gene is listed for this step.

[Lysine biosynthesis, succinyl-DAP pathway, aspartate => lysine (module M00016, partly present)]
1) L-Aspartate <=> 4-Phospho-L-aspartate. ATP + L-Aspartate <=> ADP + 4-Phospho-L-aspartate (R00480, EC 2.7.2.4). Catalysed by aspartate kinase: H374_2950.
2) 4-Phospho-L-aspartate <=> L-Aspartate 4-semialdehyde. L-Aspartate 4-semialdehyde + Orthophosphate + NADP+ <=> 4-Phospho-L-aspartate + NADPH + H+ (R02291, EC 1.2.1.11). Catalysed by aspartate-semialdehyde dehydrogenase: H374_7630.
3) L-Aspartate 4-semialdehyde <=> (2S,4S)-4-Hydroxy-2,3,4,5-tetrahydrodipicolinate. L-Aspartate 4-semialdehyde + Pyruvate <=> (2S,4S)-4-Hydroxy-2,3,4,5-tetrahydrodipicolinate + H2O (R10147, EC 4.3.3.7). Catalysed by 4-hydroxy-tetrahydrodipicolinate synthase: H374_6420.
4) (2S,4S)-4-Hydroxy-2,3,4,5-tetrahydrodipicolinate <=> 2,3,4,5-Tetrahydrodipicolinate. 2,3,4,5-Tetrahydrodipicolinate + NAD+ + H2O <=> (2S,4S)-4-Hydroxy-2,3,4,5-tetrahydrodipicolinate + NADH + H+ (R04198, EC 1.17.1.8). Catalysed by 4-hydroxy-tetrahydrodipicolinate reductase: H374_60. Alternatively: 2,3,4,5-Tetrahydrodipicolinate + NADP+ + H2O <=> (2S,4S)-4-Hydroxy-2,3,4,5-tetrahydrodipicolinate + NADPH + H+ (R04199, EC 1.17.1.8). Catalysed by 4-hydroxy-tetrahydrodipicolinate reductase: H374_60.
5) 2,3,4,5-Tetrahydrodipicolinate <=> N-Succinyl-2-L-amino-6-oxoheptanedioate. Succinyl-CoA + 2,3,4,5-Tetrahydrodipicolinate + H2O <=> CoA + N-Succinyl-2-L-amino-6-oxoheptanedioate (R04365, EC 2.3.1.117). Catalysed by 2,3,4,5-tetrahydropyridine-2,6-dicarboxylate N-succinyltransferase: H374_9000.
6) N-Succinyl-2-L-amino-6-oxoheptanedioate <=> N-Succinyl-LL-2,6-diaminoheptanedioate. Reaction R04475. No gene is listed for this step.
